AGORA2 Escherichia coli P0305260 5: Peptide metabolism
Organism: Escherichia coli P0305260 5
18 reactions and 8 genes.

1. Hydrolysis of L-alanyl-L-aspartate, EC 3.4.11.23
   L-alanyl-L-aspartate + H2O <=> L-alanine + L-aspartate  (cytosol)
   Genes: ECP03052605_RS00795 or ECP03052605_RS22870 or ECP03052605_RS13075 or ECP03052605_RS05225 or ECP03052605_RS01485 or ECP03052605_RS04660 or ECP03052605_RS13790 or (ECP03052605_RS04660 or ECP03052605_RS23200)
   MetaNetX MNXR63966

2. Hydrolysis of L-alanyl-L-glutamine, EC 3.4.11.23
   L-alanyl-L-glutamine + H2O <=> L-alanine + L-glutamine  (cytosol)
   Genes: ECP03052605_RS00795 or ECP03052605_RS22870 or ECP03052605_RS13075 or ECP03052605_RS05225 or ECP03052605_RS01485 or ECP03052605_RS04660 or ECP03052605_RS13790 or (ECP03052605_RS23200 or ECP03052605_RS04660)
   MetaNetX MNXR63967

3. Hydrolysis of L-alanyl-L-glutamate, EC 3.4.11.23
   L-alanyl-L-glutamate + H2O <=> L-alanine + L-glutamate  (cytosol)
   Genes: ECP03052605_RS00795 or ECP03052605_RS22870 or ECP03052605_RS13075 or ECP03052605_RS05225 or ECP03052605_RS01485 or ECP03052605_RS04660 or ECP03052605_RS13790 or (ECP03052605_RS04660 or ECP03052605_RS23200)
   MetaNetX MNXR46338

4. Hydrolysis of L-alanylglycine, EC 3.4.11.23
   L-alanylglycine + H2O <=> L-alanine + Glycine  (cytosol)
   Genes: ECP03052605_RS00795 or ECP03052605_RS22870 or ECP03052605_RS13075 or ECP03052605_RS05225 or ECP03052605_RS01485 or ECP03052605_RS04660 or ECP03052605_RS13790 or (ECP03052605_RS04660 or ECP03052605_RS23200)
   MetaNetX MNXR63968

5. Hydrolysis of L-alanyl-L-histidine, EC 3.4.11.23
   L-alanyl-L-histidine + H2O <=> L-alanine + L-histidine  (cytosol)
   Genes: ECP03052605_RS00795 or ECP03052605_RS22870 or ECP03052605_RS13075 or ECP03052605_RS05225 or ECP03052605_RS01485 or ECP03052605_RS04660 or ECP03052605_RS13790 or (ECP03052605_RS23200 or ECP03052605_RS04660)
   MetaNetX MNXR63969

6. Hydrolysis of L-alanyl-L-leucine, EC 3.4.11.23
   L-alanyl-L-leucine + H2O <=> L-alanine + L-leucine  (cytosol)
   Genes: ECP03052605_RS00795 or ECP03052605_RS22870 or ECP03052605_RS13075 or ECP03052605_RS05225 or ECP03052605_RS01485 or ECP03052605_RS04660 or ECP03052605_RS13790 or (ECP03052605_RS04660 or ECP03052605_RS23200)
   MetaNetX MNXR14387

7. Hydrolysis of L-alanyl-L-threonine, EC 3.4.11.23
   L-alanyl-L-threonine + H2O <=> L-alanine + L-threonine  (cytosol)
   Genes: ECP03052605_RS00795 or ECP03052605_RS22870 or ECP03052605_RS13075 or ECP03052605_RS05225 or ECP03052605_RS01485 or ECP03052605_RS04660 or ECP03052605_RS13790 or (ECP03052605_RS04660 or ECP03052605_RS23200)
   MetaNetX MNXR80879

8. Hydrolysis of L-methionyl-L-alanine, EC 3.4.11.23
   H2O + L-methionyl-L-alanine <=> L-alanine + L-methionine  (cytosol)
   Genes: ECP03052605_RS00795 or ECP03052605_RS22870 or ECP03052605_RS13075 or ECP03052605_RS05225 or ECP03052605_RS01485 or ECP03052605_RS04660 or ECP03052605_RS13790 or (ECP03052605_RS04660 or ECP03052605_RS23200)
   MetaNetX MNXR80876

9. Hydrolysis of Glycyl-L-methionine, EC 3.4.11.23
   Glycyl-L-methionine + H2O <=> Glycine + L-methionine  (cytosol)
   Genes: ECP03052605_RS00795 or ECP03052605_RS22870 or ECP03052605_RS13075 or ECP03052605_RS05225 or ECP03052605_RS01485 or ECP03052605_RS04660 or ECP03052605_RS13790 or (ECP03052605_RS04660 or ECP03052605_RS23200)
   MetaNetX MNXR63965

10. Hydrolysis of Glycyl-L-asparagine, EC 3.4.11.23
   Glycyl-L-asparagine + H2O <=> L-asparagine + Glycine  (cytosol)
   Genes: ECP03052605_RS00795 or ECP03052605_RS22870 or ECP03052605_RS13075 or ECP03052605_RS05225 or ECP03052605_RS01485 or ECP03052605_RS04660 or ECP03052605_RS13790 or (ECP03052605_RS23200 or ECP03052605_RS04660)
   MetaNetX MNXR63971

11. Hydrolysis of Glycyl-L-aspartate, EC 3.4.11.23
   Glycyl-L-aspartate + H2O <=> L-aspartate + Glycine  (cytosol)
   Genes: ECP03052605_RS00795 or ECP03052605_RS22870 or ECP03052605_RS13075 or ECP03052605_RS05225 or ECP03052605_RS01485 or ECP03052605_RS04660 or ECP03052605_RS13790 or (ECP03052605_RS23200 or ECP03052605_RS04660)
   MetaNetX MNXR63975

12. Hydrolysis of Glycyl-L-glutamine, EC 3.4.11.23
   Glycyl-L-glutamine + H2O <=> L-glutamine + Glycine  (cytosol)
   Genes: ECP03052605_RS00795 or ECP03052605_RS22870 or ECP03052605_RS13075 or ECP03052605_RS05225 or ECP03052605_RS01485 or ECP03052605_RS04660 or ECP03052605_RS13790 or (ECP03052605_RS23200 or ECP03052605_RS04660)
   MetaNetX MNXR63972

13. Hydrolysis of Glycyl-L-glutamate, EC 3.4.11.23
   Glycyl-L-glutamate + H2O <=> L-glutamate + Glycine  (cytosol)
   Genes: ECP03052605_RS00795 or ECP03052605_RS22870 or ECP03052605_RS13075 or ECP03052605_RS05225 or ECP03052605_RS01485 or ECP03052605_RS04660 or ECP03052605_RS13790 or (ECP03052605_RS04660 or ECP03052605_RS23200)
   MetaNetX MNXR63973

14. Hydrolysis of Glycylleucine, EC 3.4.11.2
   Glycylleucine + H2O <=> Glycine + L-leucine  (cytosol)
   Genes: ECP03052605_RS00795 or ECP03052605_RS22870 or ECP03052605_RS13075 or ECP03052605_RS05225 or ECP03052605_RS01485 or ECP03052605_RS04660 or ECP03052605_RS13790 or (ECP03052605_RS04660 or ECP03052605_RS23200)
   MetaNetX MNXR100349

15. Hydrolysis of Glycylphenylalanine, EC 3.4.11.2
   Glycylphenylalanine + H2O <=> Glycine + L-phenylalanine  (cytosol)
   Genes: ECP03052605_RS00795 or ECP03052605_RS22870 or ECP03052605_RS13075 or ECP03052605_RS05225 or ECP03052605_RS01485 or ECP03052605_RS04660 or ECP03052605_RS13790 or (ECP03052605_RS04660 or ECP03052605_RS23200)
   MetaNetX MNXR100357

16. Hydrolysis of Prolylglycine, EC 3.4.13.18
   Glycylproline + H2O <=> Glycine + L-proline  (cytosol)
   Genes: ECP03052605_RS00795 or ECP03052605_RS22870 or ECP03052605_RS13075 or ECP03052605_RS05225 or ECP03052605_RS01485 or ECP03052605_RS04660 or ECP03052605_RS13790 or (ECP03052605_RS04660 or ECP03052605_RS23200)
   MetaNetX MNXR100360

17. Hydrolysis of Glycyl-L-tyrosine, EC 3.4.11.23
   Glycyl-L-tyrosine + H2O <=> Glycine + L-tyrosine  (cytosol)
   Genes: ECP03052605_RS00795 or ECP03052605_RS22870 or ECP03052605_RS13075 or ECP03052605_RS05225 or ECP03052605_RS01485 or ECP03052605_RS04660 or ECP03052605_RS13790 or (ECP03052605_RS04660 or ECP03052605_RS23200)
   MetaNetX MNXR29607

18. Gly-Cys aminopeptidase
   Gly-Cys + H2O => L-cysteine + Glycine  (cytosol)
   Genes: ECP03052605_RS00795 or ECP03052605_RS22870 or ECP03052605_RS13075 or ECP03052605_RS05225 or ECP03052605_RS01485 or ECP03052605_RS04660 or ECP03052605_RS13790 or (ECP03052605_RS04660 or ECP03052605_RS23200)
   MetaNetX MNXR29604

Genes: ECP03052605_RS00795, ECP03052605_RS22870, ECP03052605_RS13075, ECP03052605_RS05225, ECP03052605_RS01485, ECP03052605_RS04660, ECP03052605_RS13790, ECP03052605_RS23200